One subsystem of AGORA2 Enterococcus faecium UAA952, a genome-scale metabolic model of Enterococcus faecium UAA952, version 2.01: 158 reactions and 198 genes.

- 1,2-Diacyl-sn-glycerol (dioctadecanoyl, n-C18:0) [extracellular space] → 1,2-Diacyl-sn-glycerol (dioctadecanoyl, n-C18:0) [cytosol]. 1,2 diacylglycerol transport (extracellular to cytoplasm, n-C18:0), no gene assigned.
- 1,5-Diaminopentane [cytosol] → 1,5-Diaminopentane [extracellular space]. 1,5-Diaminopentane (cadaverine) export, no gene assigned.
- 2-Oxobutanoate [extracellular space] + H+ [extracellular space] ⇌ 2-Oxobutanoate [cytosol] + H+ [cytosol]. 2-Oxobutanoate transport via proton symport, reversible, no gene assigned.
- Acetaldehyde [extracellular space] ⇌ Acetaldehyde [cytosol]. Acetaldehyde Reversible Transport, no gene assigned.
- N-acetyl-D-glucosamine [extracellular space] + H+ [extracellular space] → N-acetyl-D-glucosamine [cytosol] + H+ [cytosol]. N-acetylglucosamine transport via proton symport irreversible, no gene assigned.
- N-acetyl-D-glucosamine [extracellular space] + Phosphoenolpyruvate [cytosol] → N-acetyl-D-glucosamine 6-phosphate(2-) [cytosol] + Pyruvate [cytosol]. N-Acetyl-D-glucosamine transport via PEP:Pyr PTS (EC 2.7.1.69), encoded by (U9K_RS04395 or U9K_RS06550 or U9K_RS14400) and (U9K_RS04395 or U9K_RS06550 or U9K_RS14400) and unknown gene and U9K_RS14085.
- (R)-Acetoin [extracellular space] ⇌ (R)-Acetoin [cytosol]. R acetoin diffusion, no gene assigned.
- Acetate [extracellular space] ⇌ Acetate [cytosol]. acetate transporter, no gene assigned.
- Adenosine [extracellular space] + H+ [extracellular space] ⇌ Adenosine [cytosol] + H+ [cytosol]. Adenosine Transport Cnt3, no gene assigned.
- Adenosylcobalamin [extracellular space] + ATP [cytosol] + H2O [cytosol] → Adenosylcobalamin [cytosol] + ADP [cytosol] + H+ [cytosol] + phosphate [cytosol]. Adenosylcobalamin transport via ABC system, encoded by 1158544.3.1386_58.peg.
- L-alanyl-L-aspartate [extracellular space] + ATP [cytosol] + H2O [cytosol] → ADP [cytosol] + L-alanyl-L-aspartate [cytosol] + H+ [cytosol] + phosphate [cytosol]. L-alanyl-L-aspartate transport via ABC system, encoded by (U9K_RS05355 or U9K_RS10325) or (U9K_RS05365 or U9K_RS10335) or (U9K_RS10320 or U9K_RS05360) or (U9K_RS10340 or U9K_RS17895 or U9K_RS05380).
- L-alanyl-L-glutamine [extracellular space] + ATP [cytosol] + H2O [cytosol] → ADP [cytosol] + L-alanyl-L-glutamine [cytosol] + H+ [cytosol] + phosphate [cytosol]. L-alanyl-L-glutamine transport via ABC system, encoded by (U9K_RS10325 or U9K_RS05355) or (U9K_RS05365 or U9K_RS10335) or (U9K_RS10320 or U9K_RS05360) or (U9K_RS10340 or U9K_RS17895 or U9K_RS05380).
- L-alanyl-L-glutamate [extracellular space] + ATP [cytosol] + H2O [cytosol] → ADP [cytosol] + L-alanyl-L-glutamate [cytosol] + H+ [cytosol] + phosphate [cytosol]. L-alanyl-L-glutamate transport via ABC system, encoded by (U9K_RS05355 or U9K_RS10325) or (U9K_RS05365 or U9K_RS10335) or (U9K_RS05360 or U9K_RS10320) or (U9K_RS17895 or U9K_RS10340 or U9K_RS05380).
- L-alanylglycine [extracellular space] + ATP [cytosol] + H2O [cytosol] → ADP [cytosol] + L-alanylglycine [cytosol] + H+ [cytosol] + phosphate [cytosol]. L-alanylglycine transport via ABC system, encoded by (U9K_RS05355 or U9K_RS10325) or (U9K_RS05365 or U9K_RS10335) or (U9K_RS05360 or U9K_RS10320) or (U9K_RS05380 or U9K_RS10340 or U9K_RS17895).
- L-alanyl-L-histidine [extracellular space] + ATP [cytosol] + H2O [cytosol] → ADP [cytosol] + L-alanyl-L-histidine [cytosol] + H+ [cytosol] + phosphate [cytosol]. L-alanyl-L-histidine transport via ABC system, encoded by (U9K_RS10325 or U9K_RS05355) or (U9K_RS10335 or U9K_RS05365) or (U9K_RS10320 or U9K_RS05360) or (U9K_RS05380 or U9K_RS10340 or U9K_RS17895).
- L-alanyl-L-leucine [extracellular space] + ATP [cytosol] + H2O [cytosol] → ADP [cytosol] + L-alanyl-L-leucine [cytosol] + H+ [cytosol] + phosphate [cytosol]. L-alanyl-L-leucine transport via ABC system, encoded by (U9K_RS05355 or U9K_RS10325) or (U9K_RS05365 or U9K_RS10335) or (U9K_RS10320 or U9K_RS05360) or (U9K_RS17895 or U9K_RS10340 or U9K_RS05380).
- L-alanine [extracellular space] ⇌ L-alanine [cytosol]. Transport of Alanine via Pat4, encoded by 1158544.3.183.peg or 1158544.3.333.peg or 1158544.3.630.peg.
- L-alanyl-L-threonine [extracellular space] + ATP [cytosol] + H2O [cytosol] → ADP [cytosol] + L-alanyl-L-threonine [cytosol] + H+ [cytosol] + phosphate [cytosol]. L-alanyl-L-threonine transport via ABC system, encoded by (U9K_RS10325 or U9K_RS05355) or (U9K_RS05365 or U9K_RS10335) or (U9K_RS10320 or U9K_RS05360) or (U9K_RS17895 or U9K_RS10340 or U9K_RS05380).
- Arbutin [extracellular space] + Phosphoenolpyruvate [cytosol] → Arbutin 6-phosphate [cytosol] + Pyruvate [cytosol]. arbutin transport via PEP:Pyr PTS, encoded by (U9K_RS04710 or U9K_RS11420 or U9K_RS12535) and (U9K_RS12535 or U9K_RS11420 or U9K_RS04710) and U9K_RS14085 and unknown gene and (U9K_RS11420 or U9K_RS12535 or U9K_RS04710).
- L-arabinose [extracellular space] + ATP [cytosol] + H2O [cytosol] → ADP [cytosol] + L-arabinose [cytosol] + H+ [cytosol] + phosphate [cytosol]. L-arabinose transport via ABC system (EC 3.6.3.17), encoded by (U9K_RS18235 and U9K_RS18245 and U9K_RS18240) or U9K_RS05305 or U9K_RS15370 or U9K_RS15375 or U9K_RS15380.
- L-arabinose [extracellular space] + H+ [extracellular space] ⇌ L-arabinose [cytosol] + H+ [cytosol]. L-arabinose transport via proton symport, encoded by U9K_RS05675.
- L-arginine [extracellular space] + H+ [extracellular space] → L-arginine [cytosol] + H+ [cytosol]. L arginine transport in via proton symport, no gene assigned.
- L-arginine [extracellular space] + Ornithine [cytosol] ⇌ L-arginine [cytosol] + Ornithine [extracellular space]. Y+Lat2 Utilized Transport, encoded by 1158544.3.1070.peg or 1158544.3.2114.peg or 1158544.3.548.peg or 1158544.3.640.peg.
- Arsenobetaine [extracellular space] + ATP [cytosol] + H2O [cytosol] → ADP [cytosol] + Arsenobetaine [cytosol] + H+ [cytosol] + phosphate [cytosol]. arsenobetaine transport in via ABC system, encoded by U9K_RS18885 and U9K_RS18885 and U9K_RS18880.
- ATP [cytosol] + Biotin [extracellular space] + H2O [cytosol] → ADP [cytosol] + Biotin [cytosol] + H+ [cytosol] + phosphate [cytosol]. Biotin transport via ABC system, encoded by 1158544.3.162_16.peg.
- calcium(2+) [extracellular space] + H+ [cytosol] → calcium(2+) [cytosol] + H+ [extracellular space]. Calcium transport via proton antiport, irreversible, no gene assigned.
- ATP [cytosol] + Cadmium [cytosol] + H2O [cytosol] → ADP [cytosol] + Cadmium [extracellular space] + H+ [cytosol] + phosphate [cytosol]. cadmium transport out via ABC system (EC 3.6.3.3, 3.6.3.46), encoded by U9K_RS04640 or U9K_RS14230 or U9K_RS07915 or U9K_RS07880 or U9K_RS15525 or U9K_RS07885.
- Cadmium [cytosol] + H+ [extracellular space] + potassium [extracellular space] ⇌ Cadmium [extracellular space] + H+ [cytosol] + potassium [cytosol]. cadmium transport out via antiport, reversible, encoded by U9K_RS13990.
- potassium [extracellular space] ⇌ potassium [cytosol]. potassium transport via uniport reversible (facilitated diffusion), no gene assigned.
- H+ [extracellular space] + potassium [cytosol] → H+ [cytosol] + potassium [extracellular space]. potassium proton antiporter irreversible, encoded by (U9K_RS05525 or U9K_RS08735) or U9K_RS13955.
- H+ [extracellular space] + potassium [extracellular space] + Zinc [cytosol] ⇌ H+ [cytosol] + potassium [cytosol] + Zinc [extracellular space]. Zinc transport out via antiport, encoded by U9K_RS13990.
- ATP [cytosol] + H2O [cytosol] + Zinc [extracellular space] → ADP [cytosol] + H+ [cytosol] + phosphate [cytosol] + Zinc [cytosol]. zinc transport via ABC system (EC 3.6.3.5), encoded by U9K_RS06745 and U9K_RS06755 and U9K_RS06750.
- cellobiose [extracellular space] + Phosphoenolpyruvate [cytosol] → 6-Phospho-beta-D-glucosyl-(1,4)-D-glucose [cytosol] + Pyruvate [cytosol]. cellobiose transport via PEPPyr PTS, encoded by ((U9K_RS14415 or U9K_RS14620 or U9K_RS18210 or U9K_RS11190 or U9K_RS20010 or U9K_RS18955 or U9K_RS13445 or U9K_RS11210 or U9K_RS04445) and (U9K_RS11205 or U9K_RS13440 or U9K_RS18200)) or (U9K_RS11200 or U9K_RS13435 or U9K_RS08480 or U9K_RS18190).
- ATP [cytosol] + L-cysteinylglycine [extracellular space] + H2O [cytosol] → ADP [cytosol] + L-cysteinylglycine [cytosol] + H+ [cytosol] + phosphate [cytosol]. L-cysteinylglycine transport via ABC system, encoded by (U9K_RS05355 or U9K_RS10325) or (U9K_RS10335 or U9K_RS05365) or (U9K_RS10320 or U9K_RS05360) or (U9K_RS17895 or U9K_RS10340 or U9K_RS05380).
- ATP [cytosol] + Choline [extracellular space] + H2O [cytosol] → ADP [cytosol] + Choline [cytosol] + H+ [cytosol] + phosphate [cytosol]. choline transport via ABC system, encoded by U9K_RS10785 and U9K_RS10795 and U9K_RS10790 and U9K_RS10800.
- Choline [extracellular space] + H+ [extracellular space] ⇌ Choline [cytosol] + H+ [cytosol]. choline transport via proton symport, reversible, encoded by U9K_RS05515 or U9K_RS05970.
- ATP [cytosol] + Choline sulfate [extracellular space] + H2O [cytosol] → ADP [cytosol] + Choline sulfate [cytosol] + H+ [cytosol] + phosphate [cytosol]. Choline ABC transport, encoded by U9K_RS10790 and U9K_RS10795 and U9K_RS10785 and U9K_RS10800.
- CO2 [extracellular space] ⇌ CO2 [cytosol]. CO2 Transporter via Diffusion, no gene assigned.
- Co2+ [cytosol] ⇌ Co2+ [extracellular space]. cobalt transport in/out via permease (no H+), encoded by U9K_RS13315.
- ATP [cytosol] + L-Carnitine [extracellular space] + H2O [cytosol] → ADP [cytosol] + L-Carnitine [cytosol] + H+ [cytosol] + phosphate [cytosol]. L-carnitine transport via ABC system, encoded by U9K_RS10790 and U9K_RS10795 and U9K_RS10785 and U9K_RS10800.
- ATP [cytosol] + crotonobetaine [extracellular space] + H2O [cytosol] → ADP [cytosol] + crotonobetaine [cytosol] + H+ [cytosol] + phosphate [cytosol]. Crotono-betaine ABC transport, encoded by U9K_RS18885 and U9K_RS18885 and U9K_RS18880.
- D-alanine [extracellular space] + H+ [extracellular space] ⇌ D-alanine [cytosol] + H+ [cytosol]. D-Alanine Transport via Proton Symport, encoded by (U9K_RS10585 or U9K_RS11265) or ((U9K_RS11265 or U9K_RS10585) and unknown gene).
- ATP [cytosol] + Gemcitabine [extracellular space] + H2O [cytosol] → ADP [cytosol] + Gemcitabine [cytosol] + H+ [cytosol] + phosphate [cytosol]. Gemcitabine (2,2-difluorodeoxycytidine) Purine nucleoside ABC transporter, no gene assigned.
- 2,2-Difluorodeoxyuridine [cytosol] → 2,2-Difluorodeoxyuridine [extracellular space]. 2,2-Difluorodeoxyuridine export, no gene assigned.
- L-dopa [extracellular space] + Dopamine [cytosol] ⇌ L-dopa [cytosol] + Dopamine [extracellular space]. L-Dopa/Dopamine antiport, encoded by 1158544.3.332.peg or 1158544.3.400.peg.
- L-dopa [extracellular space] + Dopamine [cytosol] + H+ [cytosol] + Sodium [extracellular space] ⇌ L-dopa [cytosol] + Dopamine [extracellular space] + H+ [extracellular space] + Sodium [cytosol]. L-Dopa/Dopamine antiport via Na+ and proton, encoded by 1158544.3.402.peg.
- ATP [cytosol] + 2-deoxy-D-ribose [extracellular space] + H2O [cytosol] → ADP [cytosol] + 2-deoxy-D-ribose [cytosol] + H+ [cytosol] + phosphate [cytosol]. Deoxyribose transport via ABC system, encoded by unknown genes and U9K_RS11770 and unknown gene.
- H+ [extracellular space] + D-serine [extracellular space] ⇌ H+ [cytosol] + D-serine [cytosol]. d_Serine transport via proton symport, encoded by U9K_RS10585 or U9K_RS11265.
- H+ [extracellular space] + D-lactate [extracellular space] ⇌ H+ [cytosol] + D-lactate [cytosol]. D-Lactate Transport via Proton Symport, no gene assigned.
- Ethanol [extracellular space] + H+ [extracellular space] ⇌ Ethanol [cytosol] + H+ [cytosol]. ethanol reversible transport via proton symport, no gene assigned.
- ATP [cytosol] + Fe2+ [extracellular space] + H2O [cytosol] → ADP [cytosol] + Fe2+ [cytosol] + H+ [cytosol] + phosphate [cytosol]. iron (II) transport via ABC system, encoded by U9K_RS18865.
- ATP [cytosol] + Fe3+ [extracellular space] + H2O [cytosol] → ADP [cytosol] + Fe3+ [cytosol] + H+ [cytosol] + phosphate [cytosol]. iron (III) transport via ABC system (EC 3.6.3.30), no gene assigned.
- ATP [cytosol] + Ferrichrome [extracellular space] + H2O [cytosol] → ADP [cytosol] + Ferrichrome [cytosol] + H+ [cytosol] + phosphate [cytosol]. Ferrichrome transport via ABC module, encoded by U9K_RS10395 and U9K_RS10380 and U9K_RS10390.
- Formate [extracellular space] + H+ [extracellular space] ⇌ Formate [cytosol] + H+ [cytosol]. formate transport in via proton symport, encoded by U9K_RS10495.
- D-Fructose [extracellular space] + Phosphoenolpyruvate [cytosol] → D-Fructose 1-phosphate [cytosol] + Pyruvate [cytosol]. D-fructose transport via PEP:Pyr PTS, encoded by (U9K_RS17220 or U9K_RS13015 or U9K_RS13010) and (U9K_RS17220 or U9K_RS13015) and U9K_RS14085 and unknown gene and (U9K_RS13015 or U9K_RS17220).
- D-Fructose [extracellular space] ⇌ D-Fructose [cytosol]. Transport of D-Fructose via Uniport, no gene assigned.
- galactitol [extracellular space] + Phosphoenolpyruvate [cytosol] → Galactitol 1-phosphate [cytosol] + Pyruvate [cytosol]. Galactitol transport via PEP:Pyr PTS, encoded by unknown gene and (U9K_RS04295 or U9K_RS14590) and (U9K_RS14580 or U9K_RS04290) and (U9K_RS14585 or U9K_RS04300) and U9K_RS14085.
- ATP [cytosol] + D-Galactose [extracellular space] + H2O [cytosol] → ADP [cytosol] + D-Galactose [cytosol] + H+ [cytosol] + phosphate [cytosol]. D-galactose transport via ABC system (EC 3.6.3.17), no gene assigned.
- D-Galactose [extracellular space] ⇌ D-Galactose [cytosol]. Galactose Transport (Uniport), no gene assigned.
- D-Galactose [extracellular space] + 2 H+ [extracellular space] → D-Galactose [cytosol] + 2 H+ [cytosol]. D-Galactose Transport via Proton Symport, encoded by U9K_RS05675.
- D-Glucosamine [extracellular space] + Phosphoenolpyruvate [cytosol] → D-Glucosamine 6-phosphate [cytosol] + Pyruvate [cytosol]. D-glucosamine transport via PEP:Pyr PTS, encoded by U9K_RS14085 and unknown gene.
- ATP [cytosol] + gamma-butyrobetaine [extracellular space] + H2O [cytosol] → ADP [cytosol] + gamma-butyrobetaine [cytosol] + H+ [cytosol] + phosphate [cytosol]. gbbtn[c] ABC transport, encoded by U9K_RS18885 and U9K_RS18880 and U9K_RS18885.
- ATP [cytosol] + D-glucose [extracellular space] + H2O [cytosol] → ADP [cytosol] + D-glucose [cytosol] + H+ [cytosol] + phosphate [cytosol]. D-glucose transport via ABC system (EC 3.6.3.17), encoded by (U9K_RS18235 and U9K_RS18245 and U9K_RS18240) or U9K_RS05305.
- D-glucose [extracellular space] + Phosphoenolpyruvate [cytosol] → D-Glucose 6-phosphate [cytosol] + Pyruvate [cytosol]. D-glucose transport via PEP:Pyr PTS, encoded by unknown genes and U9K_RS14085 and unknown genes or (U9K_RS11615 and U9K_RS11615).
- ATP [cytosol] + L-glutamine [extracellular space] + H2O [cytosol] → ADP [cytosol] + L-glutamine [cytosol] + H+ [cytosol] + phosphate [cytosol]. L-glutamine transport via ABC system (EC 3.6.3.21), encoded by unknown gene and U9K_RS17390 and U9K_RS15695.
- 4-Aminobutanoate [cytosol] + L-glutamate [extracellular space] ⇌ 4-Aminobutanoate [extracellular space] + L-glutamate [cytosol]. 4-aminobutyrate/glutamate antiport, encoded by U9K_RS16570.
- ATP [cytosol] + Glycyl-L-asparagine [extracellular space] + H2O [cytosol] → ADP [cytosol] + Glycyl-L-asparagine [cytosol] + H+ [cytosol] + phosphate [cytosol]. Glycyl-L-asparagine transport via ABC system, encoded by (U9K_RS05355 or U9K_RS10325) or (U9K_RS05365 or U9K_RS10335) or (U9K_RS05360 or U9K_RS10320) or (U9K_RS10340 or U9K_RS17895 or U9K_RS05380).
- ATP [cytosol] + Glycyl-L-aspartate [extracellular space] + H2O [cytosol] → ADP [cytosol] + Glycyl-L-aspartate [cytosol] + H+ [cytosol] + phosphate [cytosol]. Glycyl-L-aspartate transport via ABC system, encoded by (U9K_RS05355 or U9K_RS10325) or (U9K_RS10335 or U9K_RS05365) or (U9K_RS05360 or U9K_RS10320) or (U9K_RS17895 or U9K_RS10340 or U9K_RS05380).
- ATP [cytosol] + glycine betaine [extracellular space] + H2O [cytosol] → ADP [cytosol] + glycine betaine [cytosol] + H+ [cytosol] + phosphate [cytosol]. Glycine betaine transport via ABC system, encoded by (U9K_RS18885 and U9K_RS18885 and U9K_RS18880) or U9K_RS15100 or U9K_RS15095 or U9K_RS18880.
- ATP [cytosol] + Gly-Cys [extracellular space] + H2O [cytosol] → ADP [cytosol] + Gly-Cys [cytosol] + H+ [cytosol] + phosphate [cytosol]. Gly-Cys ABC transporter, encoded by (U9K_RS10325 or U9K_RS05355) or (U9K_RS10335 or U9K_RS05365) or (U9K_RS05360 or U9K_RS10320) or (U9K_RS05380 or U9K_RS17895 or U9K_RS10340).
- Glycerol [cytosol] ⇌ Glycerol [extracellular space]. Glycerol Transport via Channel, encoded by U9K_RS11465 or U9K_RS10450.
- ATP [cytosol] + Glycyl-L-glutamine [extracellular space] + H2O [cytosol] → ADP [cytosol] + Glycyl-L-glutamine [cytosol] + H+ [cytosol] + phosphate [cytosol]. Glycyl-L-glutamine transport via ABC system, encoded by (U9K_RS05355 or U9K_RS10325) or (U9K_RS10335 or U9K_RS05365) or (U9K_RS10320 or U9K_RS05360) or (U9K_RS05380 or U9K_RS17895 or U9K_RS10340).
- ATP [cytosol] + Glycyl-L-glutamate [extracellular space] + H2O [cytosol] → ADP [cytosol] + Glycyl-L-glutamate [cytosol] + H+ [cytosol] + phosphate [cytosol]. Glycyl-L-glutamate transport via ABC system, encoded by (U9K_RS05355 or U9K_RS10325) or (U9K_RS05365 or U9K_RS10335) or (U9K_RS05360 or U9K_RS10320) or (U9K_RS17895 or U9K_RS10340 or U9K_RS05380).
- Glycylleucine [extracellular space] + H+ [extracellular space] → Glycylleucine [cytosol] + H+ [cytosol]. Transport of Glycylleucine by the Apical Pept1 Amino Acid Transporters, encoded by (U9K_RS05355 or U9K_RS10325) or (U9K_RS05365 or U9K_RS10335) or (U9K_RS05360 or U9K_RS10320) or (U9K_RS05380 or U9K_RS10340 or U9K_RS17895).
- ATP [cytosol] + Glycyl-L-methionine [extracellular space] + H2O [cytosol] → ADP [cytosol] + Glycyl-L-methionine [cytosol] + H+ [cytosol] + phosphate [cytosol]. Glycyl-L-methionine transport via ABC system, encoded by (U9K_RS05355 or U9K_RS10325) or (U9K_RS05365 or U9K_RS10335) or (U9K_RS10320 or U9K_RS05360) or (U9K_RS05380 or U9K_RS10340 or U9K_RS17895).
- ATP [cytosol] + Glycylphenylalanine [extracellular space] + H2O [cytosol] → ADP [cytosol] + Glycylphenylalanine [cytosol] + H+ [cytosol] + phosphate [cytosol]. Glycyl-L-phenylalanine transport via ABC system, encoded by (U9K_RS05355 or U9K_RS10325) or (U9K_RS10335 or U9K_RS05365) or (U9K_RS10320 or U9K_RS05360) or (U9K_RS05380 or U9K_RS10340 or U9K_RS17895).
- ATP [cytosol] + Glycylproline [extracellular space] + H2O [cytosol] → ADP [cytosol] + Glycylproline [cytosol] + H+ [cytosol] + phosphate [cytosol]. Glycyl-L-proline transport via ABC system, encoded by (U9K_RS10325 or U9K_RS05355) or (U9K_RS10335 or U9K_RS05365) or (U9K_RS05360 or U9K_RS10320) or (U9K_RS10340 or U9K_RS17895 or U9K_RS05380).
- ATP [cytosol] + Glycyl-L-tyrosine [extracellular space] + H2O [cytosol] → ADP [cytosol] + Glycyl-L-tyrosine [cytosol] + H+ [cytosol] + phosphate [cytosol]. Glycyl-L-tyrosine transport via ABC system, encoded by (U9K_RS10325 or U9K_RS05355) or (U9K_RS10335 or U9K_RS05365) or (U9K_RS10320 or U9K_RS05360) or (U9K_RS10340 or U9K_RS17895 or U9K_RS05380).
- Glycine [extracellular space] + H+ [extracellular space] ⇌ Glycine [cytosol] + H+ [cytosol]. Glycine Reversible Transport via Proton Symport, encoded by 1158544.3.183_7.peg or 1158544.3.333_7.peg or 1158544.3.630_7.peg.
- H2O [extracellular space] ⇌ H2O [cytosol]. H2O Transport via Diffusion, no gene assigned.
- ATP [cytosol] + H2O [cytosol] + Protoheme [extracellular space] → ADP [cytosol] + H+ [cytosol] + Protoheme [cytosol] + phosphate [cytosol]. Heme transport via ABC system (EC 3.6.3.41), no gene assigned.
- ATP [cytosol] + H2O [cytosol] + Hg2+ [cytosol] → ADP [cytosol] + H+ [cytosol] + Hg2+ [extracellular space] + phosphate [cytosol]. Mercury (Hg+2) ABC transporter, encoded by U9K_RS04640 or U9K_RS14230 or U9K_RS07880 or U9K_RS07915 or U9K_RS07885 or U9K_RS15525.
- L-histidine [cytosol] ⇌ L-histidine [extracellular space]. Transport of L-Histidine by Y+ Transporter, encoded by 1158544.3.489_16.peg.
- 4-Amino-5-hydroxymethyl-2-methylpyrimidine [extracellular space] + ATP [cytosol] + H2O [cytosol] → 4-Amino-5-hydroxymethyl-2-methylpyrimidine [cytosol] + ADP [cytosol] + H+ [cytosol] + phosphate [cytosol]. Hydroxymethylpyrimidine transport via ABC, encoded by 1158544.3.1374.peg.
- Hypoxanthine [extracellular space] ⇌ Hypoxanthine [cytosol]. Hypoxanthine Transport, encoded by U9K_RS14265 or U9K_RS11400.
- H+ [extracellular space] + L-isoleucine [extracellular space] ⇌ H+ [cytosol] + L-isoleucine [cytosol]. L-isoleucine reversible transport via proton symport, encoded by U9K_RS10575 or U9K_RS08240.
- L-isoleucine [extracellular space] + Sodium [extracellular space] → L-isoleucine [cytosol] + Sodium [cytosol]. Transport of L-Isoleucine  via Sodium Symport, encoded by 1158544.3.181_27.peg.
- H+ [extracellular space] + Lactulose [extracellular space] ⇌ H+ [cytosol] + Lactulose [cytosol]. Lactulose transport via proton symport, no gene assigned.
- Lactose [extracellular space] + Phosphoenolpyruvate [cytosol] → Lactose 6-phosphate [cytosol] + Pyruvate [cytosol]. Lactose transport via PEP:Pyr PTS (EC 2.8.3.1), encoded by U9K_RS10005 or U9K_RS10000 or U9K_RS10005.
- ATP [cytosol] + H2O [cytosol] + Lactose [extracellular space] → ADP [cytosol] + H+ [cytosol] + Lactose [cytosol] + phosphate [cytosol]. lactose transport via ABC system (import), encoded by unknown genes and U9K_RS12140.
- H+ [extracellular space] + L-leucine [extracellular space] ⇌ H+ [cytosol] + L-leucine [cytosol]. L-leucine reversible transport via proton symport, encoded by U9K_RS08240 or U9K_RS10575.
- L-leucine [extracellular space] + Sodium [extracellular space] → L-leucine [cytosol] + Sodium [cytosol]. Transport of L-Leucine via Sodium Symport, encoded by 1158544.3.181_27.peg.
- H+ [extracellular space] + L-lysine [extracellular space] ⇌ H+ [cytosol] + L-lysine [cytosol]. L-lysine reversible transport via proton symport, encoded by 1158544.3.184_25.peg or 1158544.3.185_23_24.peg or 1158544.3.185_23_24.peg.
- H+ [extracellular space] + L-lactate [extracellular space] ⇌ H+ [cytosol] + L-lactate [cytosol]. L-Lactate Reversible Transport via Proton Symport, no gene assigned.
- ATP [cytosol] + H2O [cytosol] + Maltohexaose [extracellular space] → ADP [cytosol] + H+ [cytosol] + Maltohexaose [cytosol] + phosphate [cytosol]. maltohexaose transport via ABC system, encoded by (U9K_RS20405 or U9K_RS20400 or U9K_RS16415) or (U9K_RS16410 or U9K_RS05700) or U9K_RS16420.
- ATP [cytosol] + H2O [cytosol] + maltotriose [extracellular space] → ADP [cytosol] + H+ [cytosol] + maltotriose [cytosol] + phosphate [cytosol]. Maltotriose transport via ABC system (EC 3.6.3), encoded by U9K_RS16420 and (U9K_RS20405 or U9K_RS16415 or U9K_RS20400) and unknown gene and (U9K_RS16410 or U9K_RS05700).
- ATP [cytosol] + H2O [cytosol] + Maltose [extracellular space] → ADP [cytosol] + H+ [cytosol] + Maltose [cytosol] + phosphate [cytosol]. maltose transport via ABC system (EC 3.6.3.19), encoded by (U9K_RS18245 and U9K_RS18240 and U9K_RS18235) or U9K_RS05305 or (unknown gene and U9K_RS12140 and unknown gene) or ((U9K_RS20400 or U9K_RS16415 or U9K_RS20405) and (U9K_RS16410 or U9K_RS05700) and U9K_RS16420).
- Maltose [extracellular space] + Phosphoenolpyruvate [cytosol] → Maltose 6-phosphate [cytosol] + Pyruvate [cytosol]. maltose transport via PEP:Pyr PTS, encoded by U9K_RS11615 and U9K_RS14085 and unknown gene and U9K_RS11615.
- ATP [cytosol] + H2O [cytosol] + mannotriose (beta-1,4) [extracellular space] → ADP [cytosol] + H+ [cytosol] + mannotriose (beta-1,4) [cytosol] + phosphate [cytosol]. mannotriose transport via ABC transporter, no gene assigned.
- ATP [cytosol] + H2O [cytosol] + D-Mannose [extracellular space] → ADP [cytosol] + H+ [cytosol] + D-Mannose [cytosol] + phosphate [cytosol]. mannose transport via ABC transporter, no gene assigned.
- D-Mannose [extracellular space] + Phosphoenolpyruvate [cytosol] → D-Mannose 6-phosphate [cytosol] + Pyruvate [cytosol]. D-mannose transport via PEP:Pyr PTS, encoded by (U9K_RS07515 or U9K_RS05255 or U9K_RS12915 or U9K_RS04825 or U9K_RS13245) or ((U9K_RS13240 or U9K_RS05260 or U9K_RS04830 or U9K_RS12910) and U9K_RS14085 and (U9K_RS04835 or U9K_RS13230 or U9K_RS12905 or U9K_RS07510 or U9K_RS13235 or U9K_RS05265) and unknown gene and (U9K_RS13235 or U9K_RS05270 or U9K_RS04840)).
- ATP [cytosol] + H2O [cytosol] + L-methionyl-L-alanine [extracellular space] → ADP [cytosol] + H+ [cytosol] + L-methionyl-L-alanine [cytosol] + phosphate [cytosol]. L-methionyl-L-alanine transport via ABC system, encoded by (U9K_RS05355 or U9K_RS10325) or (U9K_RS10335 or U9K_RS05365) or (U9K_RS05360 or U9K_RS10320) or (U9K_RS10340 or U9K_RS17895 or U9K_RS05380).
- ATP [cytosol] + H2O [cytosol] + D-Methionine [extracellular space] → ADP [cytosol] + H+ [cytosol] + D-Methionine [cytosol] + phosphate [cytosol]. D-methionine transport via ABC system, encoded by unknown gene and (U9K_RS12625 or U9K_RS12350) and (U9K_RS12355 or U9K_RS12630).
- ATP [cytosol] + H2O [cytosol] + L-Methionine Sulfoxide [extracellular space] → ADP [cytosol] + H+ [cytosol] + L-Methionine Sulfoxide [cytosol] + phosphate [cytosol]. L-methionine S-oxide transport via ABC system, encoded by unknown gene and (U9K_RS12630 or U9K_RS12355) and (U9K_RS12625 or U9K_RS12350).
- ATP [cytosol] + H2O [cytosol] + L-methionine-R-sulfoxide [extracellular space] → ADP [cytosol] + H+ [cytosol] + L-methionine-R-sulfoxide [cytosol] + phosphate [cytosol]. L-methionine R-oxide transport via ABC system, encoded by (U9K_RS12350 or U9K_RS12625) and (U9K_RS12630 or U9K_RS12355) and unknown gene.
- ATP [cytosol] + H2O [cytosol] + L-methionine [extracellular space] → ADP [cytosol] + H+ [cytosol] + L-methionine [cytosol] + phosphate [cytosol]. L-methionine transport via ABC system, encoded by 1158544.3.2355_23.peg or 1158544.3.564_23.peg or 1158544.3.565_24.peg or 1158544.3.566_25.peg or 1158544.3.622_23.peg or 1158544.3.623_24.peg or 1158544.3.624_25.peg.
- Menaquinone 8 [cytosol] ⇌ Menaquinone 8 [extracellular space]. Menaquinone Secretion/ Uptake (Menaquinone 8), no gene assigned.
- D-Mannitol [extracellular space] + Phosphoenolpyruvate [cytosol] → D-Mannitol 1-phosphate [cytosol] + Pyruvate [cytosol]. mannitol transport via PEP:Pyr PTS, encoded by unknown gene and (U9K_RS05575 or U9K_RS05550) and U9K_RS14085 and (U9K_RS05565 or U9K_RS05545 or U9K_RS11330) and (U9K_RS05575 or U9K_RS05550).
- ATP [cytosol] + H2O [cytosol] + Mn2+ [extracellular space] → ADP [cytosol] + H+ [cytosol] + Mn2+ [cytosol] + phosphate [cytosol]. manganese transport via ABC system (EC 3.6.3.35), encoded by unknown gene and (U9K_RS12005 or U9K_RS06190) and (U9K_RS12010 or U9K_RS06195) and (U9K_RS12015 or U9K_RS06200).
- H+ [extracellular space] + Mn2+ [extracellular space] → H+ [cytosol] + Mn2+ [cytosol]. manganese transport in via proton symport, encoded by U9K_RS08320.
- Menaquinone 7 [cytosol] → Menaquinone 7 [extracellular space]. Menaquinone 7 secretion, no gene assigned.
- ATP [cytosol] + H2O [cytosol] + Nicotinate [extracellular space] → ADP [cytosol] + H+ [cytosol] + Nicotinate [cytosol] + phosphate [cytosol]. Nicotinic acid transport in via ABC transporter, encoded by 1158544.3.2233.peg.
- H+ [extracellular space] + Sodium [cytosol] ⇌ H+ [cytosol] + Sodium [extracellular space]. Sodium Proton Antiporter (H:Na Is 1:1), encoded by (U9K_RS16500 or U9K_RS14895) or ((U9K_RS14895 or U9K_RS16500) and unknown gene).
- Ammonium [extracellular space] ⇌ Ammonium [cytosol]. Transport of Ammonium ion (EC 3.2.1.18), no gene assigned.
- O2 [extracellular space] → O2 [cytosol]. O2 transport in via diffusion, no gene assigned.
- ATP [cytosol] + H2O [cytosol] + Lead [cytosol] → ADP [cytosol] + H+ [cytosol] + Lead [extracellular space] + phosphate [cytosol]. Lead (Pb+2) ABC transporter, encoded by U9K_RS07915 or U9K_RS07880 or U9K_RS14230 or U9K_RS04640 or U9K_RS15525 or U9K_RS07885.
- ATP [cytosol] + H2O [cytosol] + phosphate [extracellular space] → ADP [cytosol] + H+ [cytosol] + 2 phosphate [cytosol]. phosphate transport via ABC system (EC 3.6.3.27), encoded by U9K_RS08425 and U9K_RS08430 and (U9K_RS08420 or U9K_RS08415) and (U9K_RS07785 or U9K_RS08435).
- ATP [cytosol] + H2O [cytosol] + (R)-Pantothenate [extracellular space] → ADP [cytosol] + H+ [cytosol] + phosphate [cytosol] + (R)-Pantothenate [cytosol]. Pantothenate transport via ECF transporter, encoded by 1158544.3.1310.peg or 1158544.3.672.peg.
- ATP [cytosol] + H2O [cytosol] + L-proline [extracellular space] → ADP [cytosol] + H+ [cytosol] + phosphate [cytosol] + L-proline [cytosol]. L-proline transport via ABC system, encoded by U9K_RS15100 or U9K_RS15095.
- ATP [cytosol] + H2O [cytosol] + Putrescine [extracellular space] → ADP [cytosol] + H+ [cytosol] + phosphate [cytosol] + Putrescine [cytosol]. Putrescine-ABC transport (EC 3.6.3.31), encoded by U9K_RS12890 and unknown gene and U9K_RS12885 and U9K_RS12880 and U9K_RS12875 and unknown genes.
- ATP [cytosol] + H2O [cytosol] + Ubiquinone-8 [extracellular space] → ADP [cytosol] + H+ [cytosol] + phosphate [cytosol] + Ubiquinone-8 [cytosol]. Ubiquinone-8 uptake via ABC transporter, no gene assigned.
- H+ [extracellular space] + Riboflavin [extracellular space] ⇌ H+ [cytosol] + Riboflavin [cytosol]. riboflavin transport in via proton symport reversible, encoded by U9K_RS14790.
- ATP [cytosol] + H2O [cytosol] + Riboflavin [extracellular space] → ADP [cytosol] + H+ [cytosol] + phosphate [cytosol] + Riboflavin [cytosol]. Riboflavin Transport (ATP Dependent), encoded by 1158544.3.1067.peg.
- Phosphoenolpyruvate [cytosol] + Salicin [extracellular space] → Pyruvate [cytosol] + Salicin 6-phosphate [cytosol]. salicin transport via PEP:Pyr PTS, encoded by (U9K_RS11420 or U9K_RS12535 or U9K_RS04710) and unknown gene and U9K_RS14085 and (U9K_RS12535 or U9K_RS11420 or U9K_RS04710) and (U9K_RS04710 or U9K_RS12535 or U9K_RS11420).
- Phosphoenolpyruvate [cytosol] + D-glucitol [extracellular space] → Pyruvate [cytosol] + D-Sorbitol 6-phosphate [cytosol]. D sorbitol transport via PEPPyr PTS, encoded by U9K_RS14085 and U9K_RS16845 and U9K_RS16850 and (U9K_RS05630 or U9K_RS16835) and unknown gene.
- H+ [extracellular space] + L-serine [extracellular space] ⇌ H+ [cytosol] + L-serine [cytosol]. L-serine reversible transport via proton symport, encoded by U9K_RS10585 or U9K_RS11265.
- ATP [cytosol] + H2O [cytosol] + Siroheme [extracellular space] → ADP [cytosol] + H+ [cytosol] + phosphate [cytosol] + Siroheme [cytosol]. Siroheme transport via ABC system, no gene assigned.
- H+ [extracellular space] + sulfate [extracellular space] ⇌ H+ [cytosol] + sulfate [cytosol]. sulfate transport in via proton symport, encoded by U9K_RS13200.
- ATP [cytosol] + H2O [cytosol] + Spermidine [extracellular space] → ADP [cytosol] + H+ [cytosol] + phosphate [cytosol] + Spermidine [cytosol]. spermidine transport via ABC system (EC 3.6.3.31), encoded by U9K_RS12885 and unknown gene and U9K_RS12890 and U9K_RS12880 and unknown genes and U9K_RS12875.
- H+ [extracellular space] + Succinate [extracellular space] ⇌ H+ [cytosol] + Succinate [cytosol]. succinate transport via proton symport, no gene assigned.
- Phosphoenolpyruvate [cytosol] + Sucrose [extracellular space] → Pyruvate [cytosol] + Sucrose 6-phosphate [cytosol]. sucrose transport via PEP:Pyr PTS (EC 2.7.1.69), encoded by (U9K_RS04350 or U9K_RS12690 or U9K_RS07540) and U9K_RS14085 and (U9K_RS07540 or U9K_RS04350 or U9K_RS12690) and unknown gene.
- ATP [cytosol] + H2O [cytosol] + Thiamin [extracellular space] → ADP [cytosol] + H+ [cytosol] + phosphate [cytosol] + Thiamin [cytosol]. thiamine transport via ABC system, encoded by 1158544.3.1132_24.peg or 1158544.3.1133_23.peg or 1158544.3.1134_25.peg.
- H+ [extracellular space] + L-threonine [extracellular space] ⇌ H+ [cytosol] + L-threonine [cytosol]. L-threonine reversible transport via proton symport, no gene assigned.
- Phosphoenolpyruvate [cytosol] + Trehalose [extracellular space] → Pyruvate [cytosol] + alpha,alpha-Trehalose 6-phosphate [cytosol]. trehalose transport via PEP:Pyr PTS (EC 2.7.1.69), encoded by U9K_RS14085 and U9K_RS10535 and unknown gene and U9K_RS10535.
- H+ [extracellular space] + L-tryptophan [extracellular space] ⇌ H+ [cytosol] + L-tryptophan [cytosol]. L-tryptophan reversible transport via proton symport, no gene assigned.
- H+ [extracellular space] + Tyramine [extracellular space] ⇌ H+ [cytosol] + Tyramine [cytosol]. Tyramine transport in via proton symport reversible, no gene assigned.
- H+ [extracellular space] + L-tyrosine [extracellular space] ⇌ H+ [cytosol] + L-tyrosine [cytosol]. L-tyrosine reversible transport via proton symport, encoded by 1158544.3.332.peg or 1158544.3.400.peg.
- H+ [extracellular space] + uracil [extracellular space] → H+ [cytosol] + uracil [cytosol]. uracil transport in via proton symport, encoded by U9K_RS16015.
- H+ [extracellular space] + L-valine [extracellular space] ⇌ H+ [cytosol] + L-valine [cytosol]. L-valine reversible transport via proton symport, encoded by U9K_RS08240 or U9K_RS10575.
- Sodium [extracellular space] + L-valine [extracellular space] → Sodium [cytosol] + L-valine [cytosol]. L-Valine Transport in via Sodium Symport, encoded by 1158544.3.181_27.peg.
- H+ [extracellular space] + Xanthine [extracellular space] → H+ [cytosol] + Xanthine [cytosol]. xanthine transport in via proton symport, encoded by 1158544.3.1166.peg.
- aldehydo-D-xylose [extracellular space] ⇌ aldehydo-D-xylose [cytosol]. D-Xylose Reversible Transport, encoded by U9K_RS05675.
- Chloride [extracellular space] ⇌ Chloride [cytosol]. Major Facilitator(MFS) TCDB:2.A.1.14.6, encoded by U9K_RS07985.
- 7-Aminoclonazepam [extracellular space] ⇌ 7-Aminoclonazepam [cytosol]. 7-Aminoclonazepam transport, reversible, hypothetical reaction, no gene assigned.
- 7-Amino Nitrozepam [extracellular space] ⇌ 7-Amino Nitrozepam [cytosol]. 7-Amino Nitrozepam transport, reversible, hypothetical reaction, no gene assigned.
- Chloramphenicol [extracellular space] ⇌ Chloramphenicol [cytosol]. Chloramphenicol transport, reversible, hypothetical reaction, no gene assigned.
- Clonazepam [extracellular space] ⇌ Clonazepam [cytosol]. Clonazepam transport, reversible, hypothetical reaction, no gene assigned.
- 1,4-Dihydroxy-2-naphthoate [extracellular space] ⇌ 1,4-Dihydroxy-2-naphthoate [cytosol]. Transport of 1,4-Dihydroxy-2-naphthoate, hypothetical reaction, no gene assigned.
- Nitrosochloramphenicol [extracellular space] ⇌ Nitrosochloramphenicol [cytosol]. Nitrosochloramphenicol transport, reversible, hypothetical reaction, no gene assigned.
- Nitrazepam, Benzalin, Neozepam [extracellular space] ⇌ Nitrazepam, Benzalin, Neozepam [cytosol]. Nitrazepam transport, reversible, hypothetical reaction, no gene assigned.
- ATP [cytosol] + Cu2+ [extracellular space] + H2O [cytosol] → ADP [cytosol] + Cu2+ [cytosol] + H+ [cytosol] + phosphate [cytosol]. Copper transport via ABC system (EC 3.6.3.4), encoded by U9K_RS14230 or U9K_RS04640 or U9K_RS07915 or U9K_RS04655 or U9K_RS07880 or U9K_RS15525 or U9K_RS07885.
- ATP [cytosol] + Cu2+ [cytosol] + H2O [cytosol] → ADP [cytosol] + Cu2+ [extracellular space] + H+ [cytosol] + phosphate [cytosol]. Copper export via ATPase (EC 3.6.3, 3.6.3.4), encoded by U9K_RS04655 or U9K_RS07880 or U9K_RS07915 or U9K_RS14230 or U9K_RS04640 or U9K_RS15525 or U9K_RS07885.
- ATP [cytosol] + Folate [cytosol] + H2O [cytosol] → ADP [cytosol] + Folate [extracellular space] + H+ [cytosol] + phosphate [cytosol]. Folate Transport by ABCa11, encoded by 1158544.3.1100_25.peg or 1158544.3.118_27.peg or 1158544.3.119_27.peg or 1158544.3.120_26.peg or 1158544.3.2230_25.peg.
- Folate [extracellular space] + H+ [extracellular space] ⇌ Folate [cytosol] + H+ [cytosol]. Folate Transport via Proton Symport, no gene assigned.
- ATP [cytosol] + H2O [cytosol] + magnesium [extracellular space] → ADP [cytosol] + H+ [cytosol] + magnesium [cytosol] + phosphate [cytosol]. magnesium transport via ABC system (EC 3.6.3.2), no gene assigned.
- magnesium [cytosol] ⇌ magnesium [extracellular space]. magnesium transport in/out via permease (no H+), encoded by U9K_RS13315.
- ATP [cytosol] + H2O [cytosol] + D-ribose [cytosol] → ADP [cytosol] + H+ [cytosol] + phosphate [cytosol] + D-ribose [extracellular space]. D-ribose transport out via ABC system, encoded by unknown gene and U9K_RS11770 and unknown genes.
- ATP [cytosol] + H2O [cytosol] + D-ribose [extracellular space] → ADP [cytosol] + H+ [cytosol] + phosphate [cytosol] + D-ribose [cytosol]. D-ribose transport via ABC system (EC 3.6.3.17), encoded by unknown gene and U9K_RS11770 and unknown genes.

Genes: U9K_RS04395, U9K_RS06550, U9K_RS14400, U9K_RS14085, 1158544.3.1386_58.peg, U9K_RS05355, U9K_RS10325, U9K_RS05365, U9K_RS10335, U9K_RS10320, U9K_RS05360, U9K_RS10340, U9K_RS17895, U9K_RS05380, 1158544.3.183.peg, 1158544.3.333.peg, 1158544.3.630.peg, U9K_RS04710, U9K_RS11420, U9K_RS12535, U9K_RS18235, U9K_RS18245, U9K_RS18240, U9K_RS05305, U9K_RS15370, U9K_RS15375, U9K_RS15380, U9K_RS05675, U9K_RS18885, U9K_RS18880, 1158544.3.162_16.peg, U9K_RS04640, U9K_RS14230, U9K_RS07915, U9K_RS07880, U9K_RS15525, U9K_RS07885, U9K_RS13990, U9K_RS14415, U9K_RS14620, U9K_RS18210, U9K_RS11190, U9K_RS20010, U9K_RS18955, U9K_RS13445, U9K_RS11210, U9K_RS04445, U9K_RS11205, U9K_RS13440, U9K_RS18200, U9K_RS11200, U9K_RS13435, U9K_RS08480, U9K_RS18190, U9K_RS10785, U9K_RS10795, U9K_RS10790, U9K_RS10800, U9K_RS05515, U9K_RS05970, U9K_RS13315, U9K_RS04655, U9K_RS10585, U9K_RS11265, 1158544.3.332.peg, 1158544.3.400.peg, 1158544.3.402.peg, U9K_RS11770, U9K_RS18865, U9K_RS10395, U9K_RS10380, U9K_RS10390, 1158544.3.1100_25.peg, 1158544.3.118_27.peg, 1158544.3.119_27.peg, 1158544.3.120_26.peg, 1158544.3.2230_25.peg, U9K_RS10495, U9K_RS17220, U9K_RS13015, U9K_RS13010, U9K_RS04295, U9K_RS14590, U9K_RS14580, U9K_RS04290, U9K_RS14585, U9K_RS04300, U9K_RS11615, U9K_RS17390, U9K_RS15695, U9K_RS16570, U9K_RS15100, U9K_RS15095, U9K_RS11465, U9K_RS10450, 1158544.3.183_7.peg, 1158544.3.333_7.peg, 1158544.3.630_7.peg, 1158544.3.489_16.peg, 1158544.3.1374.peg, U9K_RS14265, U9K_RS11400, U9K_RS10575, U9K_RS08240, 1158544.3.181_27.peg, U9K_RS05525, U9K_RS08735, U9K_RS13955, U9K_RS10005, U9K_RS10000, U9K_RS12140, 1158544.3.184_25.peg, 1158544.3.185_23_24.peg, U9K_RS20405, U9K_RS20400, U9K_RS16415, U9K_RS16410, U9K_RS05700, U9K_RS16420, U9K_RS07515, U9K_RS05255, U9K_RS12915, U9K_RS04825, U9K_RS13245, U9K_RS13240, U9K_RS05260, U9K_RS04830, U9K_RS12910, U9K_RS04835, U9K_RS13230, U9K_RS12905, U9K_RS07510, U9K_RS13235, U9K_RS05265, U9K_RS05270, U9K_RS04840, U9K_RS12625, U9K_RS12350, U9K_RS12355, U9K_RS12630, 1158544.3.2355_23.peg, 1158544.3.564_23.peg, 1158544.3.565_24.peg, 1158544.3.566_25.peg, 1158544.3.622_23.peg, 1158544.3.623_24.peg, 1158544.3.624_25.peg, U9K_RS05575, U9K_RS05550, U9K_RS05565, U9K_RS05545, U9K_RS11330, U9K_RS12005, U9K_RS06190, U9K_RS12010, U9K_RS06195, U9K_RS12015, U9K_RS06200, U9K_RS08320, 1158544.3.2233.peg, U9K_RS16500, U9K_RS14895, U9K_RS08425, U9K_RS08430, U9K_RS08420, U9K_RS08415, U9K_RS07785, U9K_RS08435, 1158544.3.1310.peg, 1158544.3.672.peg, U9K_RS12890, U9K_RS12885, U9K_RS12880, U9K_RS12875, U9K_RS14790, 1158544.3.1067.peg, U9K_RS16845, U9K_RS16850, U9K_RS05630, U9K_RS16835, U9K_RS13200, U9K_RS04350, U9K_RS12690, U9K_RS07540, 1158544.3.1132_24.peg, 1158544.3.1133_23.peg, 1158544.3.1134_25.peg, U9K_RS10535, U9K_RS16015, 1158544.3.1166.peg, U9K_RS06745, U9K_RS06755, U9K_RS06750, 1158544.3.1070.peg, 1158544.3.2114.peg, 1158544.3.548.peg, 1158544.3.640.peg, U9K_RS07985

Subsystem: Transport, extracellular